Glycolysis / Gluconeogenesis in Cereibacter sphaeroides ATCC 17025
Subsystem of KBase model GCF_000016405.1, a genome-scale metabolic model of Cereibacter sphaeroides ATCC 17025. It holds 21 reactions and 28 genes.
The model file names no subsystems; reactions are grouped by the subsystem or pathway that their identifiers have in BiGG, VMH, KEGG or MetaCyc, so a group may be only a fragment of its pathway.

1. ATP:oxaloacetate carboxy-lyase (transphosphorylating;phosphoenolpyruvate-forming) (rxn00247_c0), EC 4.1.1.49
   ATP + Oxaloacetate -> ADP + CO2 + Phosphoenolpyruvate  (cytosol)
   Genes: RSPH17025_RS13080

2. ATP:pyruvate 2-O-phosphotransferase (rxn00148_c0), EC 2.7.1.40
   ATP + Pyruvate <-> ADP + Phosphoenolpyruvate + H+  (cytosol)
   Genes: RSPH17025_RS12675

3. 2-phospho-D-glycerate hydro-lyase (phosphoenolpyruvate-forming) (rxn00459_c0), EC 4.2.1.11
   2-Phospho-D-glycerate <-> H2O + Phosphoenolpyruvate  (cytosol)
   Genes: RSPH17025_RS04720

4. (S)-Lactate:NAD+ oxidoreductase (rxn00499_c0), EC 1.1.1.27
   NAD + L-Lactate <-> NADH + Pyruvate + H+  (cytosol)
   Genes: RSPH17025_RS01775

5. pyruvate:thiamin diphosphate acetaldehydetransferase (decarboxylating) (rxn00011_c0), EC 1.2.4.1, 2.2.1.6, 4.1.1.1
   Pyruvate + TPP + H+ -> CO2 + 2-Hydroxyethyl-ThPP  (cytosol)
   Genes: (RSPH17025_RS05935 and RSPH17025_RS05940) or (RSPH17025_RS05545 and RSPH17025_RS05550)

6. 2-(alpha-Hydroxyethyl)thiamine diphosphate:lipoamide (rxn02342_c0), EC 1.2.4.1
   Lipoamide + 2-Hydroxyethyl-ThPP <-> TPP + S-Acetyldihydrolipoamide  (cytosol)
   Genes: RSPH17025_RS05545 and RSPH17025_RS05550

7. acetyl-CoA:enzyme N6-(dihydrolipoyl)lysine S-acetyltransferase (rxn01871_c0), EC 2.3.1.12
   Acetyl-CoA + Dihydrolipoamide <-> CoA + S-Acetyldihydrolipoamide  (cytosol)
   Genes: RSPH17025_RS05540

8. glycogen synthase (ADPGlc) (rxn08615_c0), EC 2.4.1.21
   ADPglucose + glycogen(n-1) <-> ADP + Glycogen  (cytosol)
   Genes: RSPH17025_RS05755

9. 2-Phospho-D-glycerate 2,3-phosphomutase (rxn01106_c0), EC 5.4.2.1, 5.4.2.11, 5.4.2.12
   2-Phospho-D-glycerate <-> 3-Phosphoglycerate  (cytosol)
   Genes: RSPH17025_RS15245

10. ATP:3-phospho-D-glycerate 1-phosphotransferase (rxn01100_c0), EC 2.7.2.3
   ATP + 3-Phosphoglycerate <-> ADP + 1,3-Bisphospho-D-glycerate  (cytosol)
   Genes: RSPH17025_RS05565

11. D-Glyceraldehyde-3-phosphate:NAD+ oxidoreductase(phosphorylating) (rxn00781_c0), EC 1.2.1.12, 1.2.1.59
   NAD + Phosphate + Glyceraldehyde3-phosphate <-> NADH + H+ + 1,3-Bisphospho-D-glycerate  (cytosol)
   Genes: RSPH17025_RS20470 and RSPH17025_RS07070 and RSPH17025_RS07185

12. D-Glyceraldehyde-3-phosphate:NADP+ oxidoreductase(phosphorylating) (rxn00782_c0), EC 1.2.1.13, 1.2.1.59
   NADPH + H+ + 1,3-Bisphospho-D-glycerate -> NADP + Phosphate + Glyceraldehyde3-phosphate  (cytosol)
   Genes: RSPH17025_RS20470 and RSPH17025_RS07070

13. D-glyceraldehyde-3-phosphate aldose-ketose-isomerase (rxn00747_c0), EC 5.3.1.1
   Glyceraldehyde3-phosphate <-> Glycerone-phosphate  (cytosol)
   Genes: RSPH17025_RS01740

14. Ethanol:NAD+ oxidoreductase (rxn00543_c0), EC 1.1.1.1, 1.1.1.71
   NAD + Ethanol <-> NADH + H+ + Acetaldehyde  (cytosol)
   Genes: RSPH17025_RS15630 and RSPH17025_RS08215

15. Acetaldehyde:NAD+ oxidoreductase (rxn00506_c0), EC 1.2.1.3, 1.2.1.5
   H2O + NAD + Acetaldehyde -> NADH + Acetate + 2 H+  (cytosol)
   Genes: RSPH17025_RS08210 and RSPH17025_RS17080 and RSPH17025_RS14490

16. Acetate:CoA ligase (AMP-forming) (rxn00175_c0), EC 6.2.1.1
   ATP + CoA + Acetate <-> PPi + AMP + Acetyl-CoA + H+  (cytosol)
   Genes: RSPH17025_RS01390 and RSPH17025_RS02615 and RSPH17025_RS03980

17. alpha-D-Glucose 1-phosphate 1,6-phosphomutase (rxn00704_c0), EC 5.4.2.2, 5.4.2.5
   Glucose-1-phosphate <-> D-glucose-6-phosphate  (cytosol)
   Genes: RSPH17025_RS05765

18. alpha-D-Glucose 6-phosphate ketol-isomerase (rxn01977_c0), EC 5.1.3.15, 5.3.1.9
   D-glucose-6-phosphate <-> beta-D-Glucose 6-phosphate  (cytosol)
   Genes: RSPH17025_RS09070

19. beta-D-Glucose 6-phosphate ketol-isomerase (rxn02380_c0), EC 5.3.1.9
   beta-D-Glucose 6-phosphate <-> D-fructose-6-phosphate  (cytosol)
   Genes: RSPH17025_RS09070

20. ATP:beta-D-glucose 6-phosphotransferase (rxn01169_c0), EC 2.7.1.1, 2.7.1.2
   ATP + beta-D-Glucose <-> ADP + H+ + beta-D-Glucose 6-phosphate  (cytosol)
   Genes: RSPH17025_RS05805

21. D-glucose 1-epimerase (rxn01171_c0), EC 5.1.3.3
   D-Glucose <-> beta-D-Glucose  (cytosol)
   Genes: RSPH17025_RS16100